Enterococcus_faecalis_ATCC_19433_SEED_model (Waschina/gapseqEval): Naphthalene degradation
Organism: Enterococcus faecalis ATCC 19433 = NBRC 100480
7 reactions and 2 genes.
The model file names no subsystems; reactions are grouped by the subsystem or pathway that their identifiers have in BiGG, VMH, KEGG or MetaCyc, so a group may be only a fragment of its pathway.

1. rxn04723, EC 1.2.1.-
   H2O + NAD + 3-Methylsalicylaldehyde <=> NADH + 2 H+ + 3-Methylsalicylate  (cytosol_0)
   Genes: fig|1169286.3.peg.1051

2. 2 naphthylmethanol NAD plus oxidoreductase, EC 1.1.1.1
   NAD + (2-Naphthyl)methanol <=> NADH + H+ + 2-Naphthaldehyde  (cytosol_0)
   Genes: fig|1169286.3.peg.767

3. rxn04737, EC 1.2.1.-
   H2O + NAD + 2-Naphthaldehyde <=> NADH + 2 H+ + 2-Naphthoic acid  (cytosol_0)
   Genes: fig|1169286.3.peg.1051

4. salicylaldehyde:NAD+ oxidoreductase, EC 1.2.1.-, 1.2.1.65
   H2O + NAD + Salicylaldehyde <=> NADH + 2 H+ + SALC  (cytosol_0)
   Genes: fig|1169286.3.peg.1051

5. 1 hydroxymethylnaphthalene NAD plus oxidoreductase, EC 1.1.1.1
   NAD + 1-Naphthalenemethanol <=> NADH + H+ + 1-Naphthaldehyde  (cytosol_0)
   Genes: fig|1169286.3.peg.767

6. rxn04727, EC 1.2.1.-
   H2O + NAD + 1-Naphthaldehyde <=> NADH + 2 H+ + 1-Naphthoic acid  (cytosol_0)
   Genes: fig|1169286.3.peg.1051

7. rxn04744, EC 1.2.1.-
   H2O + NAD + 4-Hydroxymethylsalicylaldehyde <=> NADH + 2 H+ + 4-Hydroxymethylsalicylate  (cytosol_0)
   Genes: fig|1169286.3.peg.1051

Genes: fig|1169286.3.peg.1051, fig|1169286.3.peg.767